Vitamin B2 metabolism in Salmonella enterica subsp enterica serovar Choleraesuis str A50
Subsystem of AGORA2 Salmonella enterica subsp enterica serovar Choleraesuis str A50, a genome-scale metabolic model of Salmonella enterica subsp enterica serovar Choleraesuis str A50, version 2.01. It holds 13 reactions and 13 genes.

reaction | equation | compartment | EC | gene rule | PMID
3,4-Dihydroxy-2-butanone-4-phosphate synthase | D-ribulose 5-phosphate(2-) → 3,4-dihydroxy-2-butanone 4-phosphate + Formate + proton | cytosol | 4.1.99.12 | 904139.4.1931_6.peg | -
riboflavin synthase | 4-(1-D-Ribitylamino)-5-aminouracil + 3,4-dihydroxy-2-butanone 4-phosphate → 6,7-Dimethyl-8-(1-D-ribityl)lumazine + 2 Water + hydrogenphosphate | cytosol | 2.5.1.9 | 904139.4.510_8.peg | -
riboflavin synthase | 2 6,7-Dimethyl-8-(1-D-ribityl)lumazine → 4-(1-D-Ribitylamino)-5-aminouracil + Riboflavin | cytosol | 2.5.1.9 | 904139.4.3953_10.peg | -
Riboflavin Kinase | ATP + Riboflavin → ADP + FMN + proton | cytosol | 2.7.1.26 | 904139.4.48_19_17.peg | -
FMN Adenylyltransferase | ATP + FMN + proton → Flavin adenine dinucleotide oxidized + Diphosphate | cytosol | 2.7.7.2 | 904139.4.48_19_17.peg | -
diaminohydroxyphosphoribosylaminopryrimidine deaminase (25drapp) | 2,5-Diamino-6-(ribosylamino)-4-(3H)-pyrimidinone 5-phosphate + Water + proton → 5-Amino-6-(5-phosphoribosylamino)uracil + Ammonium | cytosol | 3.5.4.26 | 904139.4.509_2_5.peg | -
5-amino-6-(5-phosphoribosylamino)uracil reductase | 5-Amino-6-(5-phosphoribosylamino)uracil + proton + Nicotinamide adenine dinucleotide phosphate - reduced → 5-Amino-6-(5-phosphoribitylamino)uracil + Nicotinamide adenine dinucleotide phosphate | cytosol | 1.1.1.193 | 904139.4.509_2_5.peg | -
pyrimidine phosphatase | 5-Amino-6-(5-phosphoribitylamino)uracil + Water → 4-(1-D-Ribitylamino)-5-aminouracil + hydrogenphosphate | cytosol | 3.1.3.- | - | -
Ferroxidase | 4 Fe2+ + 4 proton + O2 → 4 Fe3+ + 2 Water | cytosol | 1.16.3.1 | SCA50_RS11040 | -
GTP cyclohydrolase II | GTP + 3 Water → 2,5-Diamino-6-hydroxy-4-(5-phosphoribosylamino)-pyrimidine + Formate + 2 proton + Diphosphate | cytosol | 3.5.4.25 | 904139.4.4252.peg | -
diaminohydroxyphosphoribosylaminopyrimidine deaminase | 2,5-Diamino-6-hydroxy-4-(5-phosphoribosylamino)-pyrimidine + Water + proton → 5-Amino-6-(5-phosphoribosylamino)uracil + Ammonium | cytosol | 3.5.4.26 | SCA50_RS09170 and SCA50_RS09170 | -
GTP diphosphokinase | ATP + GTP → AMP + Guanosine 3-diphosphate 5-triphosphate + proton | cytosol | 2.7.6.5 | SCA50_RS20825 or SCA50_RS24555 | -
5-Nucleotidase (dTMP) | Water + NMN → hydrogenphosphate + N-Ribosylnicotinamide | cytosol | 3.1.3.35, 3.1.3.5, 3.1.3.89 | (SCA50_RS26215 or SCA50_RS09545) or SCA50_RS26890 | -